One subsystem of 823.0 (lanl/friendlyNets), a genome-scale metabolic model of Parabacteroides distasonis: 18 reactions and 19 genes.
The model file names no subsystems; reactions are grouped by the subsystem or pathway that their identifiers have in BiGG, VMH, KEGG or MetaCyc, so a group may be only a fragment of its pathway.

1. CDPglucose 4,6-hydro-lyase, EC 4.2.1.45
   CDP-glucose => CDP-4-dehydro-6-deoxy-D-glucose + H2O  (cytosol)
   Genes: QIX67195.1

2. N-acetylmuramate 6-phosphate hydro-lyase (N-acetyl-D-glucosamine 6-phosphate forming), EC 4.2.1.126
   MurNAc 6-phosphate + H2O <=> D-Lactate + H+ + N-Acetyl-D-glucosamine 6-phosphate  (cytosol)
   Genes: QIX65965.1

3. N-Acetyl-D-glucosamine-6-phosphate amidohydrolase, EC 3.5.1.25
   N-Acetyl-D-glucosamine 6-phosphate + H2O <=> D-Glucosamine phosphate + Acetate  (cytosol)
   Genes: QIX66125.1 or QIX65111.1 or QIX66124.1

4. D-glucosamine-6-phosphate aminohydrolase (ketol isomerizing), EC 3.5.99.6
   H2O + D-Glucosamine phosphate => NH3 + D-fructose-6-phosphate  (cytosol)
   Genes: QIX66126.1 or QIX65536.1

5. D-Glucosamine 1-phosphate 1,6-phosphomutase, EC 5.4.2.10
   D-Glucosamine1-phosphate <=> D-Glucosamine phosphate  (cytosol)
   Genes: QIX66354.1

6. N-Acetyl-D-glucosamine 6-phosphate 2-epimerase, EC 5.1.3.9
   N-Acetyl-D-glucosamine 6-phosphate <=> N-Acetylmannosamine 6-phosphate  (cytosol)
   Genes: QIX63792.1

7. N-Acetyl-D-glucosamine 1-phosphate 1,6-phosphomutase, EC 5.4.2.3
   N-Acetyl-D-glucosamine 6-phosphate => N-Acetyl-D-glucosamine1-phosphate  (cytosol)

8. UTP:N-acetyl-alpha-D-glucosamine-1-phosphate uridylyltransferase, EC 2.7.7.23
   UTP + N-Acetyl-D-glucosamine1-phosphate => PPi + UDP-N-acetylglucosamine  (cytosol)

9. UDP-N-acetyl-D-glucosamine 2-epimerase, EC 3.2.1.183, 5.1.3.14
   H2O + UDP-N-acetylglucosamine => UDP + N-Acetyl-D-mannosamine  (cytosol)
   Genes: QIX67432.1

10. N-Acetylneuraminate pyruvate-lyase (N-acetyl-D-mannosamine-forming), EC 2.7.1.59, 4.1.3.3, 4.2.1.66
   Neu5Ac <=> N-Acetyl-D-mannosamine + Pyruvate  (cytosol)
   Genes: QIX64915.1

11. phosphoenolpyruvate:N-acetyl-D-mannosamine C-(1-carboxyvinyl)transferase (phosphate-hydrolysing, 2-carboxy-2-oxoethyl-forming), EC 2.5.1.56, 4.1.3.19
   H2O + Phosphoenolpyruvate + N-Acetyl-D-mannosamine => Phosphate + Neu5Ac  (cytosol)
   Genes: QIX67258.1

12. N-acetyl-D-glucosamine 2-epimerase, EC 2.7.1.59, 5.1.3.8
   N-Acetyl-D-glucosamine <=> N-Acetyl-D-mannosamine  (cytosol)
   Genes: QIX64916.1

13. UDP-N-acetyl-D-glucosamine 2-epimerase, EC 5.1.3.14
   UDP-N-acetylglucosamine <=> UDP-N-acetyl-D-mannosamine  (cytosol)
   Genes: QIX67432.1

14. UDP-N-acetyl-D-mannosamine:NAD+ 1-oxidoreductase, EC 1.1.1.-, 1.1.1.336
   UDP-N-acetyl-D-mannosamine + H2O + 2 NAD <=> 2 NADH + 3 H+ + UDP-N-acetyl-D-mannosaminouronate  (cytosol)
   Genes: QIX67433.1

15. Phosphoenolpyruvate:UDP-N-acetyl-D-glucosamine 1-carboxyvinyl-transferase, EC 2.5.1.7
   UDP-N-acetylglucosamine + Phosphoenolpyruvate => Phosphate + UDP-N-acetylglucosamine enolpyruvate  (cytosol)
   Genes: QIX63620.1

16. UDP-N-acetylmuramate:NADP+ oxidoreductase, EC 1.1.1.158, 1.3.1.98
   NADP + UDP-MurNAc <=> UDP-N-acetylglucosamine enolpyruvate + NADPH + H+  (cytosol)
   Genes: QIX66933.1

17. UDP-N-acetyl-D-glucosamine:NAD+ 6-oxidoreductase, EC 1.1.1.136
   H2O + 2 NAD + UDP-N-acetylglucosamine <=> UDP-N-acetyl-D-glucosaminouronate + 2 NADH + 3 H+  (cytosol)
   Genes: QIX67094.1 or QIX66022.1

18. chitobiose N-acetylglucosaminohydrolase, EC 3.2.1.52
   Chitobiose + H2O => 2 N-Acetyl-D-glucosamine  (cytosol)
   Genes: QIX66434.1

Genes: QIX67195.1, QIX64915.1, QIX67432.1, QIX66125.1, QIX65111.1, QIX66124.1, QIX65965.1, QIX67433.1, QIX67258.1, QIX66126.1, QIX65536.1, QIX63792.1, QIX66933.1, QIX63620.1, QIX66434.1, QIX67094.1, QIX66022.1, QIX64916.1, QIX66354.1

Subsystem: Amino sugar and nucleotide sugar metabolism